Cecum.out.p_ctg.gfa.seq.fa.len.linear.fa.bin.852 (ParkinsonLab/ChickenGIT_modeling): guanine and guanosine salvage
Organism: an organism or community that the file does not name
18 reactions and 3 genes.

1. Adenosine:phosphate alpha-D-ribosyltransferase (rxn01138_c0), EC 2.4.2.1
   Phosphate + Adenosine <-> Adenine + Ribose 1-phosphate  (cytosol)
   Genes: sequence_4_227075_227779
   KEGG R01561; MetaNetX MNXR103343

2. AMP:diphosphate phospho-D-ribosyltransferase (rxn00139_c0), EC 2.4.2.8
   PRPP + Adenine -> H+ + PPi + AMP  (cytosol)
   Genes: sequence_4_78033_79955
   KEGG R00190; MetaNetX MNXR95482

3. Deoxyadenosine:orthophosphate ribosyltransferase (rxn01859_c0), EC 2.4.2.1
   Phosphate + Deoxyadenosine <-> Adenine + deoxyribose-1-phosphate  (cytosol)
   Genes: sequence_4_227075_227779
   KEGG R02557; MetaNetX MNXR103344

4. Deoxyguanosine:orthophosphate ribosyltransferase (rxn01446_c0), EC 2.4.2.2, 2.4.2.4
   Phosphate + Deoxyguanosine <-> Guanine + deoxyribose-1-phosphate  (cytosol)
   Genes: sequence_4_187605_188801 or sequence_4_227075_227779
   KEGG R01969; MetaNetX MNXR103346

5. GMP:diphosphate 5-phospho-alpha-D-ribosyltransferase (rxn00915_c0), EC 2.4.2.8
   PRPP + Guanine -> H+ + PPi + GMP  (cytosol)
   Genes: sequence_4_78033_79955
   KEGG R01229; MetaNetX MNXR100409

6. guanosine:phosphate alpha-D-ribosyltransferase (rxn01548_c0), EC 2.4.2.1
   Phosphate + Guanosine <-> Ribose 1-phosphate + Guanine  (cytosol)
   Genes: sequence_4_227075_227779
   KEGG R02147; MetaNetX MNXR103345

7. inosine:phosphate alpha-D-ribosyltransferase (rxn01358_c0), EC 2.4.2.1
   Phosphate + Inosine <-> Ribose 1-phosphate + HYXN  (cytosol)
   Genes: sequence_4_227075_227779
   KEGG R01863; MetaNetX MNXR103347

8. IMP:diphosphate phospho-D-ribosyltransferase (rxn00836_c0), EC 2.4.2.8
   PRPP + HYXN -> H+ + PPi + IMP  (cytosol)
   Genes: sequence_4_78033_79955
   KEGG R01132; MetaNetX MNXR100752

9. Deoxyinosine:orthophosphate ribosyltransferase (rxn01985_c0), EC 2.4.2.2, 2.4.2.4
   Phosphate + Deoxyinosine <-> HYXN + deoxyribose-1-phosphate  (cytosol)
   Genes: sequence_4_187605_188801 or sequence_4_227075_227779
   KEGG R02748; MetaNetX MNXR103348

10. deoxyuridine:orthophosphate 2-deoxy-D-ribosyltransferase (rxn01799_c0), EC 2.4.2.2, 2.4.2.4
   Phosphate + Deoxyuridine <-> Uracil + deoxyribose-1-phosphate  (cytosol)
   Genes: sequence_4_187605_188801 or sequence_4_227075_227779
   KEGG R02484; MetaNetX MNXR97818

11. purine-nucleoside:phosphate ribosyltransferase (rxn01684_c0), EC 2.4.2.1
   Phosphate + Nebularine <-> Ribose 1-phosphate + Purine  (cytosol)
   Genes: sequence_4_227075_227779
   KEGG R08368; MetaNetX MNXR103350

12. N-Ribosylnicotinamide:orthophosphate ribosyltransferase (rxn01646_c0), EC 2.4.2.1
   Phosphate + N-Ribosylnicotinamide -> H+ + Ribose 1-phosphate + Nicotinamide  (cytosol)
   Genes: sequence_4_227075_227779
   KEGG R02294; MetaNetX MNXR103048

13. Nicotinate D-ribonucleoside:orthophosphate ribosyltransferase (rxn01647_c0), EC 2.4.2.1
   Phosphate + Nicotinate D-ribonucleoside -> H+ + Ribose 1-phosphate + Niacin  (cytosol)
   Genes: sequence_4_227075_227779
   KEGG R02295; MetaNetX MNXR102011

14. Xanthosine:orthophosphate ribosyltransferase (rxn01649_c0), EC 2.4.2.1
   Phosphate + Xanthosine -> Ribose 1-phosphate + XAN  (cytosol)
   Genes: sequence_4_227075_227779
   KEGG R02297; MetaNetX MNXR103349

15. XMP:pyrophosphate phosphoribosyltransferase (rxn01544_c0), EC 2.4.2.8
   PRPP + XAN -> H+ + PPi + XMP  (cytosol)
   Genes: sequence_4_78033_79955
   KEGG R02142; MetaNetX MNXR105243

16. 6-thioinosine 5'-monophosphate:diphosphate phospho-D-ribosyltransferase (rxn11765_c0), EC 2.4.2.8
   PRPP + Mercaptopurine <-> PPi + 6-Thioinosine 5'-monophosphate  (cytosol)
   Genes: sequence_4_78033_79955
   KEGG R08237; MetaNetX MNXR95099

17. 6-methylthiopurine 5'-monophosphate ribonucleotide:diphosphate phospho-D-ribosyltransferase (rxn11766_c0), EC 2.4.2.8
   PRPP + 6-Methylmercaptopurine -> PPi + 6-Methylthioinosine-5'-monophosphate  (cytosol)
   Genes: sequence_4_78033_79955
   KEGG R08238; MetaNetX MNXR111796

18. 6-thioguanosine monophosphate:diphosphate phospho-D-ribosyltransferase (rxn11773_c0), EC 2.4.2.8
   PRPP + Thioguanine <-> PPi + 6-Thioguanosine monophosphate  (cytosol)
   Genes: sequence_4_78033_79955
   KEGG R08245; MetaNetX MNXR104799